Glycerophospholipid metabolism in an organism or community that the file does not name
Subsystem of lane122s000517_bin.1.p (franciscozorrilla/soil_auxo), a genome-scale metabolic model of an organism or community that the file does not name. It holds 12 reactions and 8 genes.
The model file names no subsystems; reactions are grouped by the subsystem or pathway that their identifiers have in BiGG, VMH, KEGG or MetaCyc, so a group may be only a fragment of its pathway.

reaction | equation | compartment | EC | gene rule | PMID
Acyl-(acyl carrier protein):phosphate acyltransferase (C12:0) | Dodecanoyl-ACP (n-C12:0ACP) + H+ + Phosphate → Acyl carrier protein + Dodecanoly-phosphate (n-C12:0) | cytosol | - | NODE_1_length_871958_cov_52_655330_638 or NODE_1_length_871958_cov_52_655330_641 | -
Acylphosphatase (C12:0) | Dodecanoly-phosphate (n-C12:0) + H2O → Dodecanoate (n-C12:0) + 2 H+ + Phosphate | cytosol | - | NODE_5_length_200462_cov_59_385373_117 | -
Acyl-(acyl carrier protein):phosphate acyltransferase (C14:1) | H+ + Phosphate + Cis-tetradec-7-enoyl-[acyl-carrier protein] (n-C14:1) → Acyl carrier protein + Tetradecanoyl-phosphate (n-C14:1) | cytosol | - | NODE_1_length_871958_cov_52_655330_638 or NODE_1_length_871958_cov_52_655330_641 | -
Acylphosphatase (C14:1) | H2O + Tetradecanoyl-phosphate (n-C14:1) → 2 H+ + Phosphate + Tetradecenoate (n-C14:1) | cytosol | - | NODE_5_length_200462_cov_59_385373_117 | -
Acyl-(acyl carrier protein):phosphate acyltransferase (C16:1) | H+ + Cis-hexadec-9-enoyl-[acyl-carrier protein] (n-C16:1) + Phosphate → Acyl carrier protein + Hexadecanoyl-phosphate (n-C16:1) | cytosol | - | NODE_1_length_871958_cov_52_655330_638 or NODE_1_length_871958_cov_52_655330_641 | -
Acylphosphatase (C16:1) | H2O + Hexadecanoyl-phosphate (n-C16:1) → 2 H+ + Hexadecenoate (n-C16:1) + Phosphate | cytosol | - | NODE_5_length_200462_cov_59_385373_117 | -
Diacylglycerol kinase (n-C16:0) | 1,2-Diacyl-sn-glycerol (dihexadecanoyl, n-C16:0) + ATP → ADP + H+ + 1,2-dihexadecanoyl-sn-glycerol 3-phosphate | cytosol | 2.7.1.107 | NODE_6_length_175637_cov_63_035361_30 | -
CDP-diacylglycerol synthetase (n-C16:0) | CTP + H+ + 1,2-dihexadecanoyl-sn-glycerol 3-phosphate → CDP-1,2-dihexadecanoylglycerol + Diphosphate | cytosol | 2.7.7.41 | NODE_7_length_132102_cov_58_324226_93 | -
CDPPT160 | CDP-1,2-dihexadecanoylglycerol + Myo-Inositol → CMP + H+ + Phosphatidyl 1D myo inositol | cytosol | - | - | -
Glycerophosphodiester phosphodiesterase (Glycerophosphoglycerol) | Glycerophosphoglycerol + H2O → Glycerol 3-phosphate + Glycerol + H+ | cytosol | 3.1.4.46 | NODE_4_length_205768_cov_65_666169_40 | -
Glycerol 3 phosphate dehydrogenase  NAD | Dihydroxyacetone phosphate + H+ + NADH ⇌ Glycerol 3-phosphate + NAD+ | cytosol | 1.1.1.8, 1.1.1.94 | NODE_3_length_725817_cov_52_494282_216 | -
Glycerol 3 phosphate dehydrogenase  menaquinone 7 | Glycerol 3-phosphate + Menaquinone 7 → Dihydroxyacetone phosphate + Menaquinol 7 | cytosol | - | NODE_1_length_871958_cov_52_655330_48 | -

Genes: NODE_1_length_871958_cov_52_655330_638, NODE_1_length_871958_cov_52_655330_641, NODE_5_length_200462_cov_59_385373_117, NODE_6_length_175637_cov_63_035361_30, NODE_7_length_132102_cov_58_324226_93, NODE_3_length_725817_cov_52_494282_216, NODE_1_length_871958_cov_52_655330_48, NODE_4_length_205768_cov_65_666169_40